AGORA 1.03 Alistipes shahii WAL 8301: Thiamine metabolism
Organism: Alistipes shahii WAL 8301
3 reactions and 4 genes.

- ATP + Thiamin -> ADP + H+ + Thiamin monophosphate in the cytosol. thiamine kinase (EC 2.7.1.89), no gene assigned.
- ATP + Thiamin monophosphate -> ADP + Thiamine diphosphate in the cytosol. thiamine-phosphate kinase (EC 2.7.4.16), encoded by g.3099.peg.2167 or g.3099.peg.2198.
- H2O + Thiamin -> 4-Amino-5-hydroxymethyl-2-methylpyrimidine + 4-Methyl-5-(2-hydroxyethyl)-thiazole + H+ in the cytosol. thiaminase (EC 3.5.99.2), encoded by g.3099.peg.1837 or g.3099.peg.1314.